Phenylalanine, tyrosine and tryptophan biosynthesis - Chromobacterium sp. Rain0013
KEGG pathway chru00400
Organism: Chromobacterium sp. Rain0013 (Prokaryotes > Bacteria > Betaproteobacteria > Chromobacterium)
Genes are placed on KEGG's reference pathway by orthology. The organism may not use every step.
Only part of this genome's gene assignments is listed here.
Class: Metabolism > Amino acid metabolism

## Reactions
- Phosphoenolpyruvate + D-Erythrose 4-phosphate => 2-Dehydro-3-deoxy-D-arabino-heptonate 7-phosphate. Phosphoenolpyruvate + D-Erythrose 4-phosphate + H2O <=> 2-Dehydro-3-deoxy-D-arabino-heptonate 7-phosphate + Orthophosphate (R01826, EC 2.5.1.54). Catalysed by 3-deoxy-7-phosphoheptulonate synthase: aroF (DXT74_14075).
- 3-Dehydroquinate <=> 3-Dehydroshikimate. 3-Dehydroquinate <=> 3-Dehydroshikimate + H2O (R03084, EC 4.2.1.10). Catalysed by 3-dehydroquinate dehydratase II: aroQ (DXT74_21730).
- Shikimate 3-phosphate <=> 5-O-(1-Carboxyvinyl)-3-phosphoshikimate. Phosphoenolpyruvate + Shikimate 3-phosphate <=> Orthophosphate + 5-O-(1-Carboxyvinyl)-3-phosphoshikimate (R03460, EC 2.5.1.19). Catalysed by 3-phosphoshikimate 1-carboxyvinyltransferase: aroA (DXT74_11270).
- Chorismate => Anthranilate. Chorismate + Ammonia <=> Anthranilate + Pyruvate + H2O (R00985, EC 4.1.3.27). Catalysed by anthranilate synthase component I: DXT74_15685.
- Chorismate => Anthranilate. Chorismate + L-Glutamine <=> Anthranilate + Pyruvate + L-Glutamate (R00986, EC 4.1.3.27). Catalysed by anthranilate synthase component I: DXT74_15685.

## Modules complete in this genome
- Shikimate pathway, phosphoenolpyruvate + erythrose-4P => chorismate (M00022)
- Tryptophan biosynthesis, chorismate => tryptophan (M00023)
